One subsystem of Lactobacillus hokkaidonensis JCM 18461 (Tjmoutinho/Lactobacillus), a genome-scale metabolic model of Paucilactobacillus hokkaidonensis JCM 18461: 11 reactions and 14 genes.
The model file names no subsystems; reactions are grouped by the subsystem or pathway that their identifiers have in BiGG, VMH, KEGG or MetaCyc, so a group may be only a fragment of its pathway.

1. ATP:pantothenate 4'-phosphotransferase, EC 2.7.1.33
   ATP + PAN <=> ADP + H+ + 4-phosphopantothenate  (cytosol)
   Genes: 1291742_._4_._peg_._129 or 1291742_._4_._peg_._129

2. (R)-4'-Phosphopantothenate:L-cysteine ligase, EC 6.3.2.5
   CTP + L-Cysteine + 4-phosphopantothenate => PPi + CMP + 2 H+ + (R)-4'-Phosphopantothenoyl-L-cysteine  (cytosol)
   Genes: 1291742_._4_._peg_._1908 or 1291742_._4_._peg_._1909

3. ATP:pantothenate 4'-phosphotransferase, EC 2.7.1.33
   ATP + N-Pantothenoylcysteine <=> ADP + H+ + (R)-4'-Phosphopantothenoyl-L-cysteine  (cytosol)
   Genes: 1291742_._4_._peg_._129

4. N-[(R)-4'-Phosphopantothenoyl]-L-cysteine carboxy-lyase, EC 4.1.1.36
   H+ + (R)-4'-Phosphopantothenoyl-L-cysteine => CO2 + Phosphopantetheine  (cytosol)
   Genes: (1291742_._4_._peg_._1908 or 1291742_._4_._peg_._1909) and (1291742_._4_._peg_._1908 or 1291742_._4_._peg_._1909)

5. ATP:pantetheine-4'-phosphate adenylyltransferase, EC 2.7.7.3
   ATP + Phosphopantetheine <=> PPi + Dephospho-CoA  (cytosol)
   Genes: 1291742_._4_._peg_._2435

6. ATP:dephospho-CoA 3'-phosphotransferase, EC 2.7.1.24
   ATP + Dephospho-CoA => ADP + CoA + H+  (cytosol)
   Genes: 1291742_._4_._peg_._2512

7. ATP:pantothenate 4'-phosphotransferase, EC 2.7.1.33, 2.7.1.34
   ATP + Pantetheine <=> ADP + H+ + Phosphopantetheine  (cytosol)
   Genes: 1291742_._4_._peg_._129

8. (R)-4'-Phosphopantothenate:L-cysteine ligase, EC 6.3.2.5, 6.3.2.51
   ATP + L-Cysteine + 4-phosphopantothenate => PPi + AMP + 2 H+ + (R)-4'-Phosphopantothenoyl-L-cysteine  (cytosol)
   Genes: 1291742_._4_._peg_._1908 or 1291742_._4_._peg_._1909

9. (R)-Pantoate:NADP+ 2-oxidoreductase, EC 1.1.1.169
   NADP + Pantoate <=> NADPH + H+ + 2-Dehydropantoate  (cytosol)
   Genes: (1291742_._4_._peg_._249 or 1291742_._4_._peg_._403 or 1291742_._4_._peg_._404 or 1291742_._4_._peg_._405 or 1291742_._4_._peg_._870) or (1291742_._4_._peg_._249 or 1291742_._4_._peg_._403 or 1291742_._4_._peg_._404 or 1291742_._4_._peg_._405 or 1291742_._4_._peg_._870)

10. 5,10-Methylenetetrahydrofolate:3-methyl-2-oxobutanoate hydroxymethyltransferase, EC 2.1.2.11
   H2O + 3-Methyl-2-oxobutanoate + 5-10-Methylenetetrahydrofolate <=> Tetrahydrofolate + 2-Dehydropantoate  (cytosol)
   Genes: 1291742_._4_._peg_._1582 or 1291742_._4_._peg_._1583 or 1291742_._4_._peg_._1584 or 1291742_._4_._peg_._1585

11. CoA:apo-[acyl-carrier-protein] pantetheinephosphotransferase, EC 2.7.8.-, 2.7.8.7
   CoA + apo-ACP => Adenosine 3-5-bisphosphate + ACP  (cytosol)

Genes: 1291742_._4_._peg_._1908, 1291742_._4_._peg_._1909, 1291742_._4_._peg_._2512, 1291742_._4_._peg_._2435, 1291742_._4_._peg_._129, 1291742_._4_._peg_._249, 1291742_._4_._peg_._403, 1291742_._4_._peg_._404, 1291742_._4_._peg_._405, 1291742_._4_._peg_._870, 1291742_._4_._peg_._1582, 1291742_._4_._peg_._1583, 1291742_._4_._peg_._1584, 1291742_._4_._peg_._1585

Subsystem: Pantothenate and CoA biosynthesis